A KEGG organism pathway
Organism: Tannerella forsythia (Prokaryotes > Bacteria > Bacteroidota > Tannerella)
Derived from the reference map by orthology, which does not show that the pathway is active here.

Reaction sequence 1:
(1) UDP-N-acetyl-alpha-D-glucosamine => UDP-N-acetyl-2-amino-2-deoxy-D-glucuronate. UDP-N-acetyl-alpha-D-glucosamine + 2 NAD+ + H2O <=> UDP-N-acetyl-2-amino-2-deoxy-D-glucuronate + 2 NADH + 2 H+ (R00421, EC 1.1.1.136). Catalysed by UDP-N-acetyl-D-glucosamine/UDP-N-acetyl-D-galactosamine dehydrogenase: BFO_2943.
(2) UDP-N-acetyl-2-amino-2-deoxy-D-glucuronate => UDP-2-acetamido-2-deoxy-alpha-D-ribo-hex-3-uluronate. UDP-N-acetyl-2-amino-2-deoxy-D-glucuronate + NAD+ <=> UDP-2-acetamido-2-deoxy-alpha-D-ribo-hex-3-uluronate + NADH + H+ (R10140, EC 1.1.1.335). Catalysed by UDP-N-acetyl-2-amino-2-deoxyglucuronate dehydrogenase: BFO_1077.
(3) UDP-2-acetamido-2-deoxy-alpha-D-ribo-hex-3-uluronate => UDP-2-acetamido-3-amino-2,3-dideoxy-alpha-D-glucuronate. UDP-2-acetamido-2-deoxy-alpha-D-ribo-hex-3-uluronate + L-Glutamate <=> UDP-2-acetamido-3-amino-2,3-dideoxy-alpha-D-glucuronate + 2-Oxoglutarate (R10141, EC 2.6.1.98). Catalysed by UDP-2-acetamido-2-deoxy-ribo-hexuluronate aminotransferase: degT (BFO_0923).
(4) UDP-2-acetamido-3-amino-2,3-dideoxy-alpha-D-glucuronate => UDP-2,3-diacetamido-2,3-dideoxy-alpha-D-glucuronate. Acetyl-CoA + UDP-2-acetamido-3-amino-2,3-dideoxy-alpha-D-glucuronate <=> CoA + UDP-2,3-diacetamido-2,3-dideoxy-alpha-D-glucuronate (R10100, EC 2.3.1.201). Catalysed by UDP-2-acetamido-3-amino-2,3-dideoxy-glucuronate N-acetyltransferase: BFO_1995.
(5) UDP-2,3-diacetamido-2,3-dideoxy-alpha-D-glucuronate <=> UDP-2,3-diacetamido-2,3-dideoxy-alpha-D-mannuronate (R09600, EC 5.1.3.23). Catalysed by UDP-GlcNAc3NAcA epimerase: BFO_2566.

Reaction sequence 2:
(1) D-Ribulose 5-phosphate => D-Arabinose 5-phosphate. D-Arabinose 5-phosphate <=> D-Ribulose 5-phosphate (R01530, EC 5.3.1.13). Catalysed by arabinose-5-phosphate isomerase: BFO_1035.
(2) D-Arabinose 5-phosphate => 3-Deoxy-D-manno-octulosonate 8-phosphate. 3-Deoxy-D-manno-octulosonate 8-phosphate + Orthophosphate <=> Phosphoenolpyruvate + D-Arabinose 5-phosphate + H2O (R03254, EC 2.5.1.55). Catalysed by 2-dehydro-3-deoxyphosphooctonate aldolase (KDO 8-P synthase): kdsA (BFO_0256).
(3) 3-Deoxy-D-manno-octulosonate 8-phosphate => 3-Deoxy-D-manno-octulosonate. 3-Deoxy-D-manno-octulosonate 8-phosphate + H2O <=> 3-Deoxy-D-manno-octulosonate + Orthophosphate (R03350, EC 3.1.3.45). Catalysed by 3-deoxy-D-manno-octulosonate 8-phosphate phosphatase (KDO 8-P phosphatase): BFO_3324.
(4) 3-Deoxy-D-manno-octulosonate => CMP-3-deoxy-D-manno-octulosonate. CTP + 3-Deoxy-D-manno-octulosonate <=> Diphosphate + CMP-3-deoxy-D-manno-octulosonate (R03351, EC 2.7.7.38). Catalysed by 3-deoxy-manno-octulosonate cytidylyltransferase (CMP-KDO synthetase): kdsB (BFO_2751).

Reaction sequence 3:
(1) D-Glucose 1-phosphate => dTDP-glucose. dTTP + D-Glucose 1-phosphate <=> Diphosphate + dTDP-glucose (R02328, EC 2.7.7.24). Catalysed by glucose-1-phosphate thymidylyltransferase: rfbA (BFO_0309).
(2) dTDP-glucose => dTDP-4-oxo-6-deoxy-D-glucose. dTDP-glucose <=> dTDP-4-oxo-6-deoxy-D-glucose + H2O (R06513, EC 4.2.1.46). Catalysed by dTDP-glucose 4,6-dehydratase: rffG (BFO_2128).
(3) dTDP-4-oxo-6-deoxy-D-glucose <=> dTDP-4-dehydro-beta-L-rhamnose (R06514, EC 5.1.3.13). Catalysed by dTDP-4-dehydrorhamnose 3,5-epimerase: rfbC (BFO_2127).
(4) dTDP-4-dehydro-beta-L-rhamnose => dTDP-L-rhamnose. dTDP-L-rhamnose + NADP+ <=> dTDP-4-dehydro-beta-L-rhamnose + NADPH + H+ (R02777, EC 1.1.1.133). Catalysed by dTDP-4-dehydrorhamnose reductase: rfbD (BFO_0668).

Reaction sequence 4:
(1) D-Fructose 6-phosphate <=> D-Mannose 6-phosphate. D-Mannose 6-phosphate <=> D-Fructose 6-phosphate (R00772, EC 5.3.1.8). Catalysed by mannose-6-phosphate isomerase: BFO_0815, BFO_0973.
(2) D-Mannose 6-phosphate <=> D-Mannose 1-phosphate (R01818, EC 5.4.2.8). Catalysed by phosphomannomutase: glmM (BFO_1882).
(3) D-Mannose 1-phosphate => GDP-mannose. GTP + D-Mannose 1-phosphate <=> Diphosphate + GDP-mannose (R00885, EC 2.7.7.13). Catalysed by mannose-1-phosphate guanylyltransferase: BFO_2944.

Reaction sequence 5:
(1) GDP-mannose => GDP-4-dehydro-6-deoxy-D-mannose. GDP-mannose <=> GDP-4-dehydro-6-deoxy-D-mannose + H2O (R00888, EC 4.2.1.47). Catalysed by GDPmannose 4,6-dehydratase: gmd (BFO_3084).
(2) GDP-4-dehydro-6-deoxy-D-mannose => GDP-L-fucose. GDP-L-fucose + NADP+ <=> GDP-4-dehydro-6-deoxy-D-mannose + NADPH + H+ (R05692, EC 1.1.1.271). Catalysed by GDP-L-fucose synthase: fcl (BFO_3081).

Reaction sequence 6:
(1) UDP-N-acetyl-alpha-D-glucosamine <=> UDP-N-acetyl-D-mannosamine (R00420, EC 5.1.3.14). Catalysed by UDP-N-acetylglucosamine 2-epimerase (non-hydrolysing): BFO_1050.
(2) UDP-N-acetyl-D-mannosamine => UDP-N-acetyl-D-mannosaminouronate. UDP-N-acetyl-D-mannosamine + 2 NAD+ + H2O <=> UDP-N-acetyl-D-mannosaminouronate + 2 NADH + 2 H+ (R03317, EC 1.1.1.336). Catalysed by UDP-N-acetyl-D-mannosaminuronic acid dehydrogenase: BFO_1051.

Reaction sequence 7 (genes listed for only part of it):
(1) alpha-D-Glucose => alpha-D-Glucose 6-phosphate. ATP + alpha-D-Glucose <=> ADP + alpha-D-Glucose 6-phosphate (R01786, EC 2.7.1.2). Catalysed by glucokinase: BFO_0991.
(2) alpha-D-Glucose 6-phosphate => D-Glucose 1-phosphate. D-Glucose 1-phosphate <=> alpha-D-Glucose 6-phosphate (R00959, EC 5.4.2.2). Catalysed by phosphoglucomutase: pgcA (BFO_2149).
(3) D-Glucose 1-phosphate => UDP-glucose. Reaction R00289. No gene is listed for this step.

Reaction sequence 8 (genes listed for only part of it):
(1) UDP-glucose => UDP-glucuronate. UDP-glucose + H2O + 2 NAD+ <=> UDP-glucuronate + 2 NADH + 2 H+ (R00286, EC 1.1.1.22). Catalysed by UDPglucose 6-dehydrogenase: BFO_0540.
(2) UDP-glucuronate => UDP-D-xylose. UDP-glucuronate <=> UDP-D-xylose + CO2 (R01384, EC 4.1.1.35). Catalysed by UDP-glucuronate decarboxylase: BFO_2248.
(3) UDP-D-xylose <=> UDP-L-arabinose. Reaction R01473. No gene is listed for this step.

Further reactions:
* Pseudaminic acid => CMP-pseudaminic acid. Pseudaminic acid + CTP <=> CMP-pseudaminic acid + Diphosphate (R09843, EC 2.7.7.81). Catalysed by pseudaminic acid cytidylyltransferase: BFO_0116.
* UDP-N-acetyl-D-galactosamine => UDP-N-acetyl-D-galactosaminuronic acid. UDP-N-acetyl-D-galactosamine + 2 NAD+ + H2O <=> UDP-N-acetyl-D-galactosaminuronic acid + 2 NADH + 2 H+ (R06894, EC 1.1.1.-). Catalysed by UDP-N-acetyl-D-glucosamine/UDP-N-acetyl-D-galactosamine dehydrogenase: BFO_2943.
* N-Acetylmuramic acid alpha-1-phosphate => UDP-N-acetylmuramate. N-Acetylmuramic acid alpha-1-phosphate + UTP <=> UDP-N-acetylmuramate + Diphosphate (R11025, EC 2.7.7.99). Catalysed by N-acetyl-alpha-D-muramate 1-phosphate uridylyltransferase: BFO_1521.
* 2,4-Diacetamido-2,4,6-trideoxy-D-mannopyranose => N,N'-Diacetyllegionaminate. 2,4-Diacetamido-2,4,6-trideoxy-D-mannopyranose + Phosphoenolpyruvate + H2O <=> N,N'-Diacetyllegionaminate + Orthophosphate (R10304, EC 2.5.1.101). Catalysed by N,N'-diacetyllegionaminate synthase: neuB (BFO_1066).
* alpha-D-Galactose => alpha-D-Galactose 1-phosphate. ATP + alpha-D-Galactose <=> ADP + alpha-D-Galactose 1-phosphate (R01092, EC 2.7.1.6). Catalysed by galactokinase: galK (BFO_2041).
* UDP-glucose <=> UDP-alpha-D-galactose (R00291, EC 5.1.3.2). Catalysed by UDP-glucose 4-epimerase: galE (BFO_0284).
* alpha-D-Glucose 6-phosphate <=> D-Fructose 6-phosphate (R13199, EC 5.3.1.9). Catalysed by glucose-6-phosphate isomerase: pgi (BFO_3358).
* D-Fructose => D-Fructose 6-phosphate. ATP + D-Fructose <=> ADP + D-Fructose 6-phosphate (R00760, EC 2.7.1.4). Catalysed by fructokinase: BFO_1036, BFO_2059.

This pathway is Biosynthesis of nucleotide sugars - Tannerella forsythia.
KEGG pathway tfo01250
Class: Pathway map

Modules complete in this genome:
* CMP-KDO biosynthesis, ribulose-5P => CMP-KDO (M00063)
* dTDP-L-Rha biosynthesis, Glc-1P => dTDP-L-Rha (M00793)
* GDP-L-Fuc biosynthesis, GDP-Man => GDP-L-Fuc (M01016)
* UDP-ManNAc3NAcA biosynthesis, UDP-GlcNAc => UDP-ManNAc3NAcA (M01035)
* UDP-ManNAcA biosynthesis, UDP-GlcNAc => UDP-ManNAcA (M01014)
* GDP-Man biosynthesis, Fru-6P => GDP-Man (M01000)
